Gut microbiome atlas model msp_0986: Sphingolipid metabolism
Organism: Coprococcus catus (metagenomic species pangenome msp_0986)
4 reactions.
The model file names no subsystems; reactions are grouped by the subsystem or pathway that their identifiers have in BiGG, VMH, KEGG or MetaCyc, so a group may be only a fragment of its pathway.

1. beta-D-Galactosyl-1,4-beta-D-glucosylceramide galactohydrolase (rxn02409), EC 3.2.1.23
   H2O + LacCer → beta D-Galactose + Glucocerebroside  (cytosol)

2. Acylneuraminyl hydrolase (rxn02821), EC 3.2.1.18
   H2O + GM4 → Neu5Ac + Cerebroside  (cytosol)

3. beta-D-Galactosyl-1,4-beta-D-glucosylceramide galactohydrolase (rxn11567), EC 3.2.1.23
   H2O + LacCer → Galactose + Glucocerebroside  (cytosol)

4. Digalactosylceramide galactohydrolase (rxn11587), EC 3.2.1.22
   H2O + Digalactosylceramide → Galactose + Cerebroside  (cytosol)